Glycosphingolipid biosynthesis-globo series in Homo sapiens
Subsystem of Generic genome-scale metabolic model of Homo sapiens (QuantitativeBiology/ai-hackathon-humangem), a genome-scale metabolic model of Homo sapiens. It holds 11 reactions and 14 genes.

1. globotriaosylceramide 3-beta-N-acetylgalactosaminyltransferase (globotriaosylceramide) (MAR00806), EC 2.4.1.79
   globotriaosylceramide + UDP-N-acetyl-D-galactosamine → globoside + H+ + UDP  (lysosome)
   KEGG R05962

2. alpha 1,4-galactosyltransferase (P blood group) (LacCer pool) (MAR00801), EC 2.4.1.228
   LacCer pool + UDP-galactose → globotriaosylceramide + H+ + UDP  (cytosol)
   Genes: A4GALT
   KEGG R05960

3. galactosidase alpha (globotriaosylceramide) (MAR00803), EC 3.2.1.22
   globotriaosylceramide + H2O → galactose + LacCer pool  (cytosol)
   Genes: GLA
   Rhea 21112; KEGG R05961

4. globotriaosylceramide 3-beta-N-acetylgalactosaminyltransferase (globotriaosylceramide) (MAR00805), EC 2.4.1.79
   globotriaosylceramide + UDP-N-acetyl-D-galactosamine → globoside + H+ + UDP  (cytosol)
   KEGG R05962

5. beta-N-acetylhexosaminidase (globoside) (MAR00807), EC 3.2.1.52
   globoside + H2O → globotriaosylceramide + N-acetylgalactosamine  (cytosol)
   Genes: HEXB or HEXD or HEXA
   KEGG R05963

6. beta-1,3-galactosyltransferase (globoside) (MAR00809), EC 2.4.1.-
   globoside + UDP-galactose → galactosylgloboside + H+ + UDP  (cytosol)
   Genes: B3GALT5
   KEGG R05964

7. beta-galactoside alpha-2,3-sialyltransferase (CMP-N-acetylneuraminate) (MAR00812), EC 2.4.3.4
   CMP-N-acetylneuraminate + galactosylgloboside → CMP + monosialylgalactosylgloboside  (cytosol)
   Genes: ST3GAL1 or ST3GAL4 or ST3GAL2
   KEGG R05967

8. ST8 alpha-N-acetyl-neuraminide alpha-2,8-sialyltransferase (G00098) (MAR00814), EC 2.4.3.8
   monosialylgalactosylgloboside + UDP-N-acetyl-D-galactosamine → H+ + UDP + V3(NeuAc)2-Gb5Cer  (cytosol)
   Genes: ST8SIA1

9. type 1 galactoside alpha-(1,2)-fucosyltransferase (galactosylgloboside) (MAR00813), EC 2.4.1.69
   galactosylgloboside + GDP-L-fucose → GDP + globo-H + H+  (cytosol)
   Genes: FUT1 or FUT2
   KEGG R05968

10. globoside alpha-N-acetylgalactosaminyltransferase (globoside) (MAR00810), EC 2.4.1.88
   globoside + UDP-N-acetyl-D-galactosamine → H+ + IV3GalNAca-Gb4Cer + UDP  (cytosol)
   Genes: GBGT1
   KEGG R05965

11. alpha-N-acetylgalactosaminidase (IV3GalNAca-Gb4Cer) (MAR00811), EC 3.2.1.49
   H2O + IV3GalNAca-Gb4Cer → globoside + N-acetylgalactosamine  (cytosol)
   Genes: NAGA
   KEGG R05966